A KEGG organism pathway
Organism: Streptomyces sp. TN58 (Prokaryotes > Bacteria > Actinomycetota > Streptomyces)
The steps and any description are KEGG's general ones. This genome's genes are matched to them by orthology.

[Genes]
  BSL84_23325: glycosyltransferase WbuB [K03208]
  BSL84_23305: colanic acid biosynthesis acetyltransferase WcaF [K03818; EC 2.3.1.-]
  BSL84_22940: undecaprenyl-phosphate alpha-N-acetylglucosaminyl 1-phosphate transferase [K02851; EC 2.7.8.33, 2.7.8.35]

The pathway described above: Exopolysaccharide biosynthesis - Streptomyces sp. TN58
KEGG pathway sttn00543
Class: Metabolism > Glycan biosynthesis and metabolism
